One subsystem of AGORA2 Ruminiclostridium nov ERR1022440, a genome-scale metabolic model of Ruminiclostridium nov ERR1022440, version 2.01: 106 reactions and 10 genes.

1. 3-hydroxyacyl-CoA dehydratase (3-hydroxyisobutyryl-CoA), EC 4.2.1.17
   2-Methylprop-2-enoyl-CoA + H2O → (S)-3-Hydroxyisobutyryl-CoA  (cytosol)
   Genes: ERR1022440.contigs.RAST.CDS.2689

2. 3-hydroxyacyl-CoA ((R)-3-hydroxybutanoyl-CoA), EC 4.2.1.55
   (R)-3-hydroxybutanoyl-CoA(4-) ⇌ crotonoyl-CoA(4-) + H2O  (cytosol)
   Genes: ERR1022440.contigs.RAST.CDS.2690

3. 3-hydroxyacyl-CoA dehydratase (3-hydroxybutanoyl-CoA), EC 4.2.1.17
   (S)-3-hydroxybutanoyl-CoA(4-) ⇌ crotonoyl-CoA(4-) + H2O  (cytosol)
   Genes: ERR1022440.contigs.RAST.CDS.2689

4. 2-Methylprop-2-enoyl-CoA (2-Methylbut-2-enoyl-CoA), EC 4.2.1.17
   2-methylcrotonoyl-CoA(4-) + H2O ⇌ (2S,3S)-3-hydroxy-2-methylbutanoyl-CoA(4-)  (cytosol)
   Genes: ERR1022440.contigs.RAST.CDS.2689

5. 3-hydroxyacyl-CoA dehydrogenase (2-Methylacetoacetyl-CoA), EC 1.1.1.35
   (2S,3S)-3-hydroxy-2-methylbutanoyl-CoA(4-) + NAD+ ⇌ 2-methylacetoacetyl-CoA(4-) + H+ + NADH  (cytosol)
   Genes: unknown gene and ERR1022440.contigs.RAST.CDS.2689

6. Fatty-Acid- Coenzyme A Ligase (Tetradecanoate), EC 6.2.1.3
   ATP + CoA + tetradecanoate (n-C14:0) → AMP + Diphosphate + Tetradecanoyl-CoA (n-C14:0CoA)  (cytosol)
   Genes: ERR1022440.contigs.RAST.CDS.2130 or ERR1022440.contigs.RAST.CDS.2233

7. C160 Fatty Acid Activation, EC 6.2.1.3
   ATP + CoA + Hexadecanoate (n-C16:0) → AMP + Palmitoyl-CoA (n-C16:0CoA) + Diphosphate  (cytosol)
   Genes: ERR1022440.contigs.RAST.CDS.2233 or ERR1022440.contigs.RAST.CDS.2130

8. Fatty-Acid- Coenzyme A Ligase (Hexadecenoate)
   ATP + CoA + Hexadecenoate (n-C16:1) ⇌ AMP + Hexadecenoyl-CoA (n-C16:1CoA) + Diphosphate  (cytosol)
   Genes: ERR1022440.contigs.RAST.CDS.2130 or ERR1022440.contigs.RAST.CDS.2233

9. C180 Fatty Acid Activation, EC 6.2.1.3
   ATP + CoA + octadecanoate (n-C18:0) → AMP + Diphosphate + Stearoyl-CoA (n-C18:0CoA)  (cytosol)
   Genes: ERR1022440.contigs.RAST.CDS.2130 or ERR1022440.contigs.RAST.CDS.2233

10. C181 Fatty Acid Activation, EC 6.2.1.3
   ATP + CoA + octadecenoate (n-C18:1) → AMP + Octadecenoyl-CoA (n-C18:1CoA) + Diphosphate  (cytosol)
   Genes: ERR1022440.contigs.RAST.CDS.2130 or ERR1022440.contigs.RAST.CDS.2233

11. fatty-acid--CoA ligase (ANTEISO15), EC 6.2.1.3
   ATP + CoA + Fatty acid (Anteiso-C15:0) ⇌ fa4coa,Anteiso-C15:0 CoA Anteisopentadecanoyl-CoA + AMP + Diphosphate  (cytosol)
   Genes: ERR1022440.contigs.RAST.CDS.2233 or ERR1022440.contigs.RAST.CDS.2130

12. fatty-acid--CoA ligase (ANTEISO17), EC 6.2.1.3
   ATP + CoA + Fatty acid (Anteiso-C17:0) ⇌ fa12coa,Anteiso-C17:0 CoA Anteisoheptadecanoyl-CoA + AMP + Diphosphate  (cytosol)
   Genes: ERR1022440.contigs.RAST.CDS.2233 or ERR1022440.contigs.RAST.CDS.2130

13. fatty-acid--CoA ligase (ISO14), EC 6.2.1.3
   ATP + CoA + Fatty acid (Iso-C14:0) ⇌ AMP + fa1coa,Iso-C14:0 CoA Isotetradecanoyl-CoA + Diphosphate  (cytosol)
   Genes: ERR1022440.contigs.RAST.CDS.2130 or ERR1022440.contigs.RAST.CDS.2233

14. fatty-acid--CoA ligase (ISO15), EC 6.2.1.3
   ATP + CoA + Fatty acid (Iso-C15:0) ⇌ AMP + fa3coa,Iso-C15:0 CoA Isopentadecanoyl-CoA + Diphosphate  (cytosol)
   Genes: ERR1022440.contigs.RAST.CDS.2233 or ERR1022440.contigs.RAST.CDS.2130

15. fatty-acid--CoA ligase (ISO16), EC 6.2.1.3
   ATP + CoA + Fatty acid (iso-C16:0) ⇌ AMP + fa6coa,Iso-C16:0 CoA Isohexadecanoyl-CoA + Diphosphate  (cytosol)
   Genes: ERR1022440.contigs.RAST.CDS.2233 or ERR1022440.contigs.RAST.CDS.2130

16. fatty-acid--CoA ligase (ISO17), EC 6.2.1.3
   ATP + CoA + Fatty acid (Iso-C17:0) ⇌ AMP + fa11coa, Iso-C17:0 CoA Isoheptadecanoyl-CoA + Diphosphate  (cytosol)
   Genes: ERR1022440.contigs.RAST.CDS.2233 or ERR1022440.contigs.RAST.CDS.2130

17. 3-hydroxyacyl-CoA dehydrogenase (acetoacetyl-CoA), EC 1.1.1.35
   Acetoacetyl-CoA + H+ + NADH ⇌ (S)-3-hydroxybutanoyl-CoA(4-) + NAD+  (cytosol)
   Genes: ERR1022440.contigs.RAST.CDS.2689 and unknown gene

18. 3-hydroxyacyl-CoA dehydrogenase (3-oxohexanoyl-CoA), EC 1.1.1.35
   3-Oxohexanoyl-CoA + H+ + NADH ⇌ (S)-3-Hydroxyhexanoyl-CoA + NAD+  (cytosol)
   Genes: ERR1022440.contigs.RAST.CDS.2689 and unknown gene

19. 3-hydroxyacyl-CoA dehydrogenase (3-oxooctanoyl-CoA), EC 1.1.1.35
   3-Oxooctanoyl-CoA + H+ + NADH ⇌ (S)-3-Hydroxyoctanoyl-CoA + NAD+  (cytosol)
   Genes: ERR1022440.contigs.RAST.CDS.2689 and unknown gene

20. 3-hydroxyacyl-CoA dehydratase (3-hydroxyoctanoyl-CoA), EC 4.2.1.17
   (S)-3-Hydroxyoctanoyl-CoA ⇌ H2O + trans-Oct-2-enoyl-CoA  (cytosol)
   Genes: ERR1022440.contigs.RAST.CDS.2689

21. 3-hydroxyacyl-CoA dehydrogenase (3-oxodecanoyl-CoA), EC 1.1.1.35
   3-Oxodecanoyl-CoA + H+ + NADH ⇌ (S)-3-Hydroxydecanoyl-CoA + NAD+  (cytosol)
   Genes: ERR1022440.contigs.RAST.CDS.2689 and unknown gene

22. 3-hydroxyacyl-CoA dehydratase (3-hydroxydecanoyl-CoA), EC 4.2.1.17
   (S)-3-Hydroxydecanoyl-CoA ⇌ trans-Dec-2-enoyl-CoA + H2O  (cytosol)
   Genes: ERR1022440.contigs.RAST.CDS.2689

23. 3-hydroxyacyl-CoA dehydrogenase (3-oxododecanoyl-CoA), EC 1.1.1.35
   3-Oxododecanoyl-CoA + H+ + NADH ⇌ (S)-3-Hydroxydodecanoyl-CoA + NAD+  (cytosol)
   Genes: ERR1022440.contigs.RAST.CDS.2689 and unknown gene

24. 3-hydroxyacyl-CoA dehydratase (3-hydroxydodecanoyl-CoA), EC 4.2.1.17
   (S)-3-Hydroxydodecanoyl-CoA ⇌ trans-Dodec-2-enoyl-CoA + H2O  (cytosol)
   Genes: ERR1022440.contigs.RAST.CDS.2689

25. 3-hydroxyacyl-CoA dehydrogenase (3-oxotetradecanoyl-CoA), EC 1.1.1.35
   3-Oxotetradecanoyl-CoA + H+ + NADH ⇌ (S)-3-Hydroxytetradecanoyl-CoA + NAD+  (cytosol)
   Genes: ERR1022440.contigs.RAST.CDS.2689 and unknown gene

26. 3-hydroxyacyl-CoA dehydratase (3-hydroxytetradecanoyl-CoA), EC 4.2.1.17
   (S)-3-Hydroxytetradecanoyl-CoA ⇌ H2O + trans-Tetradec-2-enoyl-CoA  (cytosol)
   Genes: ERR1022440.contigs.RAST.CDS.2689

27. 3-hydroxyacyl-CoA dehydrogenase (3-oxohexadecanoyl-CoA), EC 1.1.1.35
   3-oxopalmitoyl-CoA(4-) + H+ + NADH ⇌ (S)-3-Hydroxyhexadecanoyl-CoA + NAD+  (cytosol)
   Genes: ERR1022440.contigs.RAST.CDS.2689 and unknown gene

28. 3-hydroxyacyl-CoA dehydratase (3-hydroxyhexadecanoyl-CoA), EC 4.2.1.17
   (S)-3-Hydroxyhexadecanoyl-CoA ⇌ H2O + trans-Hexadec-2-enoyl-CoA  (cytosol)
   Genes: ERR1022440.contigs.RAST.CDS.2689

29. 3-hydroxyadipyl-CoA dehydrogenase (NADH), EC 1.1.1.35
   (3S)-3-Hydroxyadipyl-CoA + NAD+ → H+ + NADH + 3-Oxoadipyl-CoA  (cytosol)
   Genes: ERR1022440.contigs.RAST.CDS.2689 and unknown gene

30. 10-methyl-3-hydroxy-dodecanoyl-ACP hydro-lyase, EC 4.2.1.59
   10-methyl-3-hydroxy-dodecanoyl-ACP → 10-methyl-trans-dodec-2-enoyl-ACP + H2O  (cytosol)

31. 10mtddec2eACP[c][e]:nad[c]P+ oxidoreductase (A-specific), EC 1.3.1.10
   10-methyl-trans-dodec-2-enoyl-ACP + H+ + NADPH → 10-methyl-dodecanoyl-ACP + NADP+  (cytosol)

32. 10-methyl-dodecanoyl-ACPmalonyl-[acyl-carrier-protein] C-acyltransferase (decarboxylating), EC 2.3.1.41
   10-methyl-dodecanoyl-ACP + H+ + Malonyl-[acyl-carrier protein] → 12-methyl-3-oxo-tetra-decanoyl-ACP + acyl carrier protein + CO2  (cytosol)
   Genes: (ERR1022440.contigs.RAST.CDS.2797 or ERR1022440.contigs.RAST.CDS.2131) and ERR1022440.contigs.RAST.CDS.2801

33. 12-methyl-3-oxo-tetra-decanoyl-ACPNADP+ oxidoreductase, EC 1.1.1.100
   12-methyl-3-oxo-tetra-decanoyl-ACP + H+ + NADPH ⇌ 12-methyl-3-hydroxy-tetra-decanoyl-ACP + NADP+  (cytosol)
   Genes: ERR1022440.contigs.RAST.CDS.818 or ERR1022440.contigs.RAST.CDS.2799 or ERR1022440.contigs.RAST.CDS.808

34. 12-methyl-3-hydroxy-tetra-decanoyl-ACP hydro-lyase, EC 4.2.1.59
   12-methyl-3-hydroxy-tetra-decanoyl-ACP → 12-methyl-trans-tetra-dec-2-enoyl-ACP + H2O  (cytosol)

35. 12mtmrs2eACP[c][e]:nad[c]P+ oxidoreductase (A-specific), EC 1.3.1.10
   12-methyl-trans-tetra-dec-2-enoyl-ACP + H+ + NADPH → 12-methyl-tetra-decanoyl-ACP + NADP+  (cytosol)

36. 12-methyl-tetra-decanoyl-ACPmalonyl-[acyl-carrier-protein] C-acyltransferase (decarboxylating), EC 2.3.1.41
   12-methyl-tetra-decanoyl-ACP + H+ + Malonyl-[acyl-carrier protein] → 14-methyl-3-oxo-hexa-decanoyl-ACP + acyl carrier protein + CO2  (cytosol)
   Genes: (ERR1022440.contigs.RAST.CDS.2797 or ERR1022440.contigs.RAST.CDS.2131) and ERR1022440.contigs.RAST.CDS.2801

37. 14-methyl-3-oxo-hexa-decanoyl-ACPNADP+ oxidoreductase, EC 1.1.1.100
   14-methyl-3-oxo-hexa-decanoyl-ACP + H+ + NADPH ⇌ 14-methyl-3-hydroxy-hexa-decanoyl-ACP + NADP+  (cytosol)
   Genes: ERR1022440.contigs.RAST.CDS.808 or ERR1022440.contigs.RAST.CDS.818 or ERR1022440.contigs.RAST.CDS.2799

38. 14-methyl-3-hydroxy-hexa-decanoyl-ACP hydro-lyase, EC 4.2.1.59
   14-methyl-3-hydroxy-hexa-decanoyl-ACP → 14-methyl-trans-hexa-dec-2-enoyl-ACP + H2O  (cytosol)

39. 14mtpalm2eACP[c][e]:nad[c]P+ oxidoreductase (A-specific), EC 1.3.1.10
   14-methyl-trans-hexa-dec-2-enoyl-ACP + H+ + NADPH → 14-methyl-hexa-decanoyl-ACP + NADP+  (cytosol)

40. Fatty-acyl-ACP synthase (n-C14:0ACP), reversed
   acyl carrier protein + CO2 + H2O + Myristoyl-ACP (n-C14:0ACP) + 2 NADP+ → Dodecanoyl-ACP (n-C12:0ACP) + 3 H+ + Malonyl-[acyl-carrier protein] + 2 NADPH  (cytosol)

41. 3-oxoacyl-[acyl-carrier-protein] synthase (n-C14:0), EC 2.3.1.41
   Dodecanoyl-ACP (n-C12:0ACP) + H+ + Malonyl-[acyl-carrier protein] → 3-Oxotetradecanoyl-[acyl-carrier protein] + acyl carrier protein + CO2  (cytosol)
   Genes: (ERR1022440.contigs.RAST.CDS.2131 or ERR1022440.contigs.RAST.CDS.2797) and ERR1022440.contigs.RAST.CDS.2801

42. 3-oxoacyl-[acyl-carrier-protein] reductase (n-C14:0), EC 1.1.1.100
   3-Oxotetradecanoyl-[acyl-carrier protein] + H+ + NADPH ⇌ (R)-3-Hydroxytetradecanoyl-[acyl-carrier protein] + NADP+  (cytosol)
   Genes: ERR1022440.contigs.RAST.CDS.808 or ERR1022440.contigs.RAST.CDS.2799 or ERR1022440.contigs.RAST.CDS.818

43. 3-oxoacyl-[acyl-carrier-protein] synthase (n-C10:0), EC 2.3.1.41
   H+ + Malonyl-[acyl-carrier protein] + Octanoyl-ACP (n-C8:0ACP) → 3-Oxodecanoyl-[acyl-carrier protein] + acyl carrier protein + CO2  (cytosol)
   Genes: ERR1022440.contigs.RAST.CDS.2801 and (ERR1022440.contigs.RAST.CDS.2131 or ERR1022440.contigs.RAST.CDS.2797)

44. 3-oxoacyl-[acyl-carrier-protein] reductase (n-C10:0), EC 1.1.1.100
   3-Oxodecanoyl-[acyl-carrier protein] + H+ + NADPH ⇌ (R)-3-Hydroxydecanoyl-[acyl-carrier protein] + NADP+  (cytosol)
   Genes: ERR1022440.contigs.RAST.CDS.2799 or ERR1022440.contigs.RAST.CDS.818 or ERR1022440.contigs.RAST.CDS.808

45. 10-methyl-undecanoyl-ACPmalonyl-[acyl-carrier-protein] C-acyltransferase (decarboxylating), EC 2.3.1.41
   10-methyl-undecanoyl-ACP + H+ + Malonyl-[acyl-carrier protein] → 12-methyl-3-oxo-tridecanoyl-ACP + acyl carrier protein + CO2  (cytosol)
   Genes: ERR1022440.contigs.RAST.CDS.2801 and (ERR1022440.contigs.RAST.CDS.2131 or ERR1022440.contigs.RAST.CDS.2797)

46. 12-methyl-3-oxo-tridecanoyl-ACPNADP+ oxidoreductase, EC 1.1.1.100
   12-methyl-3-oxo-tridecanoyl-ACP + H+ + NADPH ⇌ 12-methyl-3-hydroxy-tridecanoyl-ACP + NADP+  (cytosol)
   Genes: ERR1022440.contigs.RAST.CDS.2799 or ERR1022440.contigs.RAST.CDS.818 or ERR1022440.contigs.RAST.CDS.808

47. 11-methyl-dodecanoyl-ACPmalonyl-[acyl-carrier-protein] C-acyltransferase (decarboxylating), EC 2.3.1.41
   11-methyl-dodecanoyl-ACP + H+ + Malonyl-[acyl-carrier protein] → 13-methyl-3-oxo-tetra-decanoyl-ACP + acyl carrier protein + CO2  (cytosol)
   Genes: ERR1022440.contigs.RAST.CDS.2801 and (ERR1022440.contigs.RAST.CDS.2131 or ERR1022440.contigs.RAST.CDS.2797)

48. 13-methyl-3-oxo-tetra-decanoyl-ACPNADP+ oxidoreductase, EC 1.1.1.100
   13-methyl-3-oxo-tetra-decanoyl-ACP + H+ + NADPH ⇌ 13-methyl-3-hydroxy-tetra-decanoyl-ACP + NADP+  (cytosol)
   Genes: ERR1022440.contigs.RAST.CDS.808 or ERR1022440.contigs.RAST.CDS.818 or ERR1022440.contigs.RAST.CDS.2799

49. 13-methyl-3-hydroxy-tetra-decanoyl-ACP hydro-lyase, EC 4.2.1.59
   13-methyl-3-hydroxy-tetra-decanoyl-ACP → 13-methyl-trans-tetra-dec-2-enoyl-ACP + H2O  (cytosol)

50. 13mtmrs2eACP[c][e]:nad[c]P+ oxidoreductase (A-specific), EC 1.3.1.10
   13-methyl-trans-tetra-dec-2-enoyl-ACP + H+ + NADPH → 13-methyl-tetra-decanoyl-ACP + NADP+  (cytosol)

51. 13-methyl-tetra-decanoyl-ACPmalonyl-[acyl-carrier-protein] C-acyltransferase (decarboxylating), EC 2.3.1.41
   13-methyl-tetra-decanoyl-ACP + H+ + Malonyl-[acyl-carrier protein] → 15-methyl-3-oxo-hexa-decanoyl-ACP + acyl carrier protein + CO2  (cytosol)
   Genes: (ERR1022440.contigs.RAST.CDS.2797 or ERR1022440.contigs.RAST.CDS.2131) and ERR1022440.contigs.RAST.CDS.2801

52. 15-methyl-3-oxo-hexa-decanoyl-ACPNADP+ oxidoreductase, EC 1.1.1.100
   15-methyl-3-oxo-hexa-decanoyl-ACP + H+ + NADPH ⇌ 15-methyl-3-hydroxy-hexa-decanoyl-ACP + NADP+  (cytosol)
   Genes: ERR1022440.contigs.RAST.CDS.2799 or ERR1022440.contigs.RAST.CDS.818 or ERR1022440.contigs.RAST.CDS.808

53. 15-methyl-3-hydroxy-hexa-decanoyl-ACP hydro-lyase, EC 4.2.1.59
   15-methyl-3-hydroxy-hexa-decanoyl-ACP → 15-methyl-trans-hexa-dec-2-enoyl-ACP + H2O  (cytosol)

54. 15mtpalm2eACP[c][e]:nad[c]P+ oxidoreductase (A-specific), EC 1.3.1.10
   15-methyl-trans-hexa-dec-2-enoyl-ACP + H+ + NADPH → 15-methyl-hexa-decanoyl-ACP + NADP+  (cytosol)

55. 3-oxoacyl-[acyl-carrier-protein] synthase (n-C12:0), EC 2.3.1.41
   Decanoyl-ACP (n-C10:0ACP) + H+ + Malonyl-[acyl-carrier protein] → 3-Oxododecanoyl-[acyl-carrier protein] + acyl carrier protein + CO2  (cytosol)
   Genes: ERR1022440.contigs.RAST.CDS.2801 and (ERR1022440.contigs.RAST.CDS.2797 or ERR1022440.contigs.RAST.CDS.2131)

56. 3-oxoacyl-[acyl-carrier-protein] reductase (n-C12:0), EC 1.1.1.100
   3-Oxododecanoyl-[acyl-carrier protein] + H+ + NADPH ⇌ (R)-3-Hydroxydodecanoyl-[acyl-carrier protein] + NADP+  (cytosol)
   Genes: ERR1022440.contigs.RAST.CDS.2799 or ERR1022440.contigs.RAST.CDS.818 or ERR1022440.contigs.RAST.CDS.808

57. 12-methyl-tridecanoyl-ACPmalonyl-[acyl-carrier-protein] C-acyltransferase (decarboxylating), EC 2.3.1.41
   12-methyl-tridecanoyl-ACP + H+ + Malonyl-[acyl-carrier protein] → 14-methyl-3-oxo-pentadecanoyl-ACP + acyl carrier protein + CO2  (cytosol)
   Genes: ERR1022440.contigs.RAST.CDS.2801 and (ERR1022440.contigs.RAST.CDS.2131 or ERR1022440.contigs.RAST.CDS.2797)

58. 14-methyl-3-oxo-pentadecanoyl-ACPNADP+ oxidoreductase, EC 1.1.1.100
   14-methyl-3-oxo-pentadecanoyl-ACP + H+ + NADPH ⇌ 14-methyl-3-hydroxy-pentadecanoyl-ACP + NADP+  (cytosol)
   Genes: ERR1022440.contigs.RAST.CDS.2799 or ERR1022440.contigs.RAST.CDS.818 or ERR1022440.contigs.RAST.CDS.808

59. 3-oxoacyl-[acyl-carrier-protein] synthase (n-C16:0), EC 2.3.1.41
   H+ + Malonyl-[acyl-carrier protein] + Myristoyl-ACP (n-C14:0ACP) → 3-Oxohexadecanoyl-[acyl-carrier protein] + acyl carrier protein + CO2  (cytosol)
   Genes: ERR1022440.contigs.RAST.CDS.2801 and (ERR1022440.contigs.RAST.CDS.2797 or ERR1022440.contigs.RAST.CDS.2131)

60. 3-oxoacyl-[acyl-carrier-protein] reductase (n-C16:0), EC 1.1.1.100
   3-Oxohexadecanoyl-[acyl-carrier protein] + H+ + NADPH ⇌ R-3-hydroxypalmitoyl-[acyl-carrier protein] + NADP+  (cytosol)
   Genes: ERR1022440.contigs.RAST.CDS.2799 or ERR1022440.contigs.RAST.CDS.818 or ERR1022440.contigs.RAST.CDS.808

61. 3-oxoacyl-[acyl-carrier-protein] synthase (n-C18:0), EC 2.3.1.41
   H+ + Malonyl-[acyl-carrier protein] + Palmitoyl-ACP (n-C16:0ACP) → 3-Oxooctadecanoyl-[acyl-carrier protein] + acyl carrier protein + CO2  (cytosol)
   Genes: ERR1022440.contigs.RAST.CDS.2801 and (ERR1022440.contigs.RAST.CDS.2797 or ERR1022440.contigs.RAST.CDS.2131)

62. 3-oxoacyl-[acyl-carrier-protein] reductase (n-C18:0), EC 1.1.1.100
   3-Oxooctadecanoyl-[acyl-carrier protein] + H+ + NADPH ⇌ (R)-3-Hydroxyoctadecanoyl-[acyl-carrier protein] + NADP+  (cytosol)
   Genes: ERR1022440.contigs.RAST.CDS.808 or ERR1022440.contigs.RAST.CDS.818 or ERR1022440.contigs.RAST.CDS.2799

63. 2-methylpropionyl-ACPmalonyl-[acyl-carrier-protein] C-acyltransferase (decarboxylating), EC 2.3.1.41
   2-methylpropionyl-ACP,isobutyryl-ACP + H+ + Malonyl-[acyl-carrier protein] → 4-methyl-3-oxo-pentanoyl-ACP + acyl carrier protein + CO2  (cytosol)
   Genes: (ERR1022440.contigs.RAST.CDS.2131 or ERR1022440.contigs.RAST.CDS.2797) and ERR1022440.contigs.RAST.CDS.2801

64. 4-methyl-3-oxo-pentanoyl-ACPNADP+ oxidoreductase, EC 1.1.1.100
   4-methyl-3-oxo-pentanoyl-ACP + H+ + NADPH ⇌ 4-methyl-3-hydroxy-pentanoyl-ACP + NADP+  (cytosol)
   Genes: ERR1022440.contigs.RAST.CDS.818 or ERR1022440.contigs.RAST.CDS.2799 or ERR1022440.contigs.RAST.CDS.808

65. 3-methylbutanoyl-ACPmalonyl-[acyl-carrier-protein] C-acyltransferase (decarboxylating), EC 2.3.1.41
   3-methylbutanoyl-ACP,isovaleryl-ACP + H+ + Malonyl-[acyl-carrier protein] → 5-methyl-3-oxo-hexanoyl-ACP + acyl carrier protein + CO2  (cytosol)
   Genes: (ERR1022440.contigs.RAST.CDS.2131 or ERR1022440.contigs.RAST.CDS.2797) and ERR1022440.contigs.RAST.CDS.2801

66. 5-methyl-3-oxo-hexanoyl-ACPNADP+ oxidoreductase, EC 1.1.1.100
   5-methyl-3-oxo-hexanoyl-ACP + H+ + NADPH ⇌ 5-methyl-3-hydroxy-hexanoyl-ACP + NADP+  (cytosol)
   Genes: ERR1022440.contigs.RAST.CDS.2799 or ERR1022440.contigs.RAST.CDS.818 or ERR1022440.contigs.RAST.CDS.808

67. 5-methyl-3-hydroxy-hexanoyl-ACP hydro-lyase, EC 4.2.1.59
   5-methyl-3-hydroxy-hexanoyl-ACP → 5-methyl-trans-hex-2-enoyl-ACP + H2O  (cytosol)

68. 5mthex2eACP[c][e]:nad[c]P+ oxidoreductase (A-specific), EC 1.3.1.10
   5-methyl-trans-hex-2-enoyl-ACP + H+ + NADPH → 5-methyl-hexanoyl-ACP + NADP+  (cytosol)

69. 5-methyl-hexanoyl-ACPmalonyl-[acyl-carrier-protein] C-acyltransferase (decarboxylating), EC 2.3.1.41
   5-methyl-hexanoyl-ACP + H+ + Malonyl-[acyl-carrier protein] → 7-methyl-3-oxo-octanoyl-ACP + acyl carrier protein + CO2  (cytosol)
   Genes: (ERR1022440.contigs.RAST.CDS.2131 or ERR1022440.contigs.RAST.CDS.2797) and ERR1022440.contigs.RAST.CDS.2801

70. 7-methyl-3-oxo-octanoyl-ACPNADP+ oxidoreductase, EC 1.1.1.100
   7-methyl-3-oxo-octanoyl-ACP + H+ + NADPH ⇌ 7-methyl-3-hydroxy-octanoyl-ACP + NADP+  (cytosol)
   Genes: ERR1022440.contigs.RAST.CDS.808 or ERR1022440.contigs.RAST.CDS.2799 or ERR1022440.contigs.RAST.CDS.818

71. 7-methyl-3-hydroxy-octanoyl-ACP hydro-lyase, EC 4.2.1.59
   7-methyl-3-hydroxy-octanoyl-ACP → 7-methyl-trans-oct-2-enoyl-ACP + H2O  (cytosol)

72. 7mtoct2eACP[c][e]:nad[c]P+ oxidoreductase (A-specific), EC 1.3.1.10
   7-methyl-trans-oct-2-enoyl-ACP + H+ + NADPH → 7-methyl-octanoyl-ACP + NADP+  (cytosol)

73. 7-methyl-octanoyl-ACPmalonyl-[acyl-carrier-protein] C-acyltransferase (decarboxylating), EC 2.3.1.41
   7-methyl-octanoyl-ACP + H+ + Malonyl-[acyl-carrier protein] → 9-methyl-3-oxo-decanoyl-ACP + acyl carrier protein + CO2  (cytosol)
   Genes: ERR1022440.contigs.RAST.CDS.2801 and (ERR1022440.contigs.RAST.CDS.2797 or ERR1022440.contigs.RAST.CDS.2131)

74. 9-methyl-3-oxo-decanoyl-ACPNADP+ oxidoreductase, EC 1.1.1.100
   9-methyl-3-oxo-decanoyl-ACP + H+ + NADPH ⇌ 9-methyl-3-hydroxy-decanoyl-ACP + NADP+  (cytosol)
   Genes: ERR1022440.contigs.RAST.CDS.808 or ERR1022440.contigs.RAST.CDS.2799 or ERR1022440.contigs.RAST.CDS.818

75. 9-methyl-3-hydroxy-decanoyl-ACP hydro-lyase, EC 4.2.1.59
   9-methyl-3-hydroxy-decanoyl-ACP → 9-methyl-trans-dec-2-enoyl-ACP + H2O  (cytosol)

76. 9mtdec2eACP[c][e]:nad[c]P+ oxidoreductase (A-specific, EC 1.3.1.10
   9-methyl-trans-dec-2-enoyl-ACP + H+ + NADPH → 9-methyl-decanoyl-ACP + NADP+  (cytosol)

77. 9-methyl-decanoyl-ACPmalonyl-[acyl-carrier-protein] C-acyltransferase (decarboxylating), EC 2.3.1.41
   9-methyl-decanoyl-ACP + H+ + Malonyl-[acyl-carrier protein] → 11-methyl-3-oxo-dodecanoyl-ACP + acyl carrier protein + CO2  (cytosol)
   Genes: ERR1022440.contigs.RAST.CDS.2801 and (ERR1022440.contigs.RAST.CDS.2797 or ERR1022440.contigs.RAST.CDS.2131)

78. 11-methyl-3-oxo-dodecanoyl-ACPNADP+ oxidoreductase, EC 1.1.1.100
   11-methyl-3-oxo-dodecanoyl-ACP + H+ + NADPH ⇌ 11-methyl-3-hydroxy-dodecanoyl-ACP + NADP+  (cytosol)
   Genes: ERR1022440.contigs.RAST.CDS.808 or ERR1022440.contigs.RAST.CDS.818 or ERR1022440.contigs.RAST.CDS.2799

79. 11-methyl-3-hydroxy-dodecanoyl-ACP hydro-lyase, EC 4.2.1.59
   11-methyl-3-hydroxy-dodecanoyl-ACP → 11-methyl-trans-dodec-2-enoyl-ACP + H2O  (cytosol)

80. 11mtddec2eACP[c][e]:nad[c]P+ oxidoreductase (A-specific), EC 1.3.1.10
   11-methyl-trans-dodec-2-enoyl-ACP + H+ + NADPH → 11-methyl-dodecanoyl-ACP + NADP+  (cytosol)

81. 4-methyl-3-oxo-hexanoyl-ACPmalonyl-[acyl-carrier-protein] C-acyltransferase (decarboxylating), EC 2.3.1.41
   2-methylbutanoyl-ACP,2-methylbutyryl-ACP + H+ + Malonyl-[acyl-carrier protein] → 4-methyl-3-oxo-hexanoyl-ACP + acyl carrier protein + CO2  (cytosol)
   Genes: ERR1022440.contigs.RAST.CDS.2801 and (ERR1022440.contigs.RAST.CDS.2797 or ERR1022440.contigs.RAST.CDS.2131)

82. 4-methyl-3-oxo-hexanoyl-ACPNADP+ oxidoreductase, EC 1.1.1.100
   4-methyl-3-oxo-hexanoyl-ACP + H+ + NADPH ⇌ 4-methyl-3-hydroxy-hexanoyl-ACP + NADP+  (cytosol)
   Genes: ERR1022440.contigs.RAST.CDS.808 or ERR1022440.contigs.RAST.CDS.2799 or ERR1022440.contigs.RAST.CDS.818

83. 4-methyl-3-hydroxy-hexanoyl-ACP hydro-lyase, EC 4.2.1.59
   4-methyl-3-hydroxy-hexanoyl-ACP → 4-methyl-trans-hex-2-enoyl-ACP + H2O  (cytosol)

84. 4mthex2eACP[c][e]:nad[c]P+ oxidoreductase (A-specific), EC 1.3.1.10
   4-methyl-trans-hex-2-enoyl-ACP + H+ + NADPH → 4-methyl-hexanoyl-ACP + NADP+  (cytosol)

85. 4-methyl-hexanoyl-ACPmalonyl-[acyl-carrier-protein] C-acyltransferase (decarboxylating), EC 2.3.1.41
   4-methyl-hexanoyl-ACP + H+ + Malonyl-[acyl-carrier protein] → 6-methyl-3-oxo-octanoyl-ACP + acyl carrier protein + CO2  (cytosol)
   Genes: (ERR1022440.contigs.RAST.CDS.2131 or ERR1022440.contigs.RAST.CDS.2797) and ERR1022440.contigs.RAST.CDS.2801

86. 6-methyl-3-oxo-octanoyl-ACPNADP+ oxidoreductase, EC 1.1.1.100
   6-methyl-3-oxo-octanoyl-ACP + H+ + NADPH ⇌ 6-methyl-3-hydroxy-octanoyl-ACP + NADP+  (cytosol)
   Genes: ERR1022440.contigs.RAST.CDS.2799 or ERR1022440.contigs.RAST.CDS.818 or ERR1022440.contigs.RAST.CDS.808

87. 6-methyl-3-hydroxy-octanoyl-ACP hydro-lyase, EC 4.2.1.59
   6-methyl-3-hydroxy-octanoyl-ACP → 6-methyl-trans-oct-2-enoyl-ACP + H2O  (cytosol)

88. 6mtoct2eACP[c][e]:nad[c]P+ oxidoreductase (A-specific), EC 1.3.1.10
   6-methyl-trans-oct-2-enoyl-ACP + H+ + NADPH → 6-methyl-octanoyl-ACP + NADP+  (cytosol)

89. 6-methyl-octanoyl-ACPmalonyl-[acyl-carrier-protein] C-acyltransferase (decarboxylating), EC 2.3.1.41
   6-methyl-octanoyl-ACP + H+ + Malonyl-[acyl-carrier protein] → 8-methyl-3-oxo-decanoyl-ACP + acyl carrier protein + CO2  (cytosol)
   Genes: (ERR1022440.contigs.RAST.CDS.2131 or ERR1022440.contigs.RAST.CDS.2797) and ERR1022440.contigs.RAST.CDS.2801

90. 8-methyl-3-oxo-decanoyl-ACPNADP+ oxidoreductase, EC 1.1.1.100
   8-methyl-3-oxo-decanoyl-ACP + H+ + NADPH ⇌ 8-methyl-3-hydroxy-decanoyl-ACP + NADP+  (cytosol)
   Genes: ERR1022440.contigs.RAST.CDS.808 or ERR1022440.contigs.RAST.CDS.2799 or ERR1022440.contigs.RAST.CDS.818

91. 8-methyl-3-hydroxy-decanoyl-ACP hydro-lyase, EC 4.2.1.59
   8-methyl-3-hydroxy-decanoyl-ACP → 8-methyl-trans-dec-2-enoyl-ACP + H2O  (cytosol)

92. 8mtdec2eACP[c][e]:nad[c]P+ oxidoreductase (A-specific), EC 1.3.1.10
   8-methyl-trans-dec-2-enoyl-ACP + H+ + NADPH → 8-methyl-decanoyl-ACP + NADP+  (cytosol)

93. 8-methyl-decanoyl-ACPmalonyl-[acyl-carrier-protein] C-acyltransferase (decarboxylating), EC 2.3.1.41
   8-methyl-decanoyl-ACP + H+ + Malonyl-[acyl-carrier protein] → 10-methyl-3-oxo-dodecanoyl-ACP + acyl carrier protein + CO2  (cytosol)
   Genes: (ERR1022440.contigs.RAST.CDS.2797 or ERR1022440.contigs.RAST.CDS.2131) and ERR1022440.contigs.RAST.CDS.2801

94. 10-methyl-3-oxo-dodecanoyl-ACPNADP+ oxidoreductase, EC 1.1.1.100
   10-methyl-3-oxo-dodecanoyl-ACP + H+ + NADPH ⇌ 10-methyl-3-hydroxy-dodecanoyl-ACP + NADP+  (cytosol)
   Genes: ERR1022440.contigs.RAST.CDS.818 or ERR1022440.contigs.RAST.CDS.2799 or ERR1022440.contigs.RAST.CDS.808

95. 4-methyl-pentanoyl-ACPmalonyl-[acyl-carrier-protein] C-acyltransferase (decarboxylating), EC 2.3.1.41
   4-methyl-pentanoyl-ACP + H+ + Malonyl-[acyl-carrier protein] → 6-methyl-3-oxo-heptanoyl-ACP + acyl carrier protein + CO2  (cytosol)
   Genes: ERR1022440.contigs.RAST.CDS.2801 and (ERR1022440.contigs.RAST.CDS.2131 or ERR1022440.contigs.RAST.CDS.2797)

96. 6-methyl-3-oxo-heptanoyl-ACPNADP+ oxidoreductase, EC 1.1.1.100
   6-methyl-3-oxo-heptanoyl-ACP + H+ + NADPH ⇌ 6-methyl-3-hydroxy-heptanoyl-ACP + NADP+  (cytosol)
   Genes: ERR1022440.contigs.RAST.CDS.808 or ERR1022440.contigs.RAST.CDS.818 or ERR1022440.contigs.RAST.CDS.2799

97. 3-oxoacyl-[acyl-carrier-protein] synthase (n-C6:0), EC 2.3.1.41
   Butyryl-ACP (n-C4:0ACP) + H+ + Malonyl-[acyl-carrier protein] → 3-Oxohexanoyl-[acyl-carrier protein] + acyl carrier protein + CO2  (cytosol)
   Genes: ERR1022440.contigs.RAST.CDS.2801 and (ERR1022440.contigs.RAST.CDS.2131 or ERR1022440.contigs.RAST.CDS.2797)

98. 3-oxoacyl-[acyl-carrier-protein] reductase (n-C6:0), EC 1.1.1.100
   3-Oxohexanoyl-[acyl-carrier protein] + H+ + NADPH ⇌ (R)-3-Hydroxyhexanoyl-[acyl-carrier protein] + NADP+  (cytosol)
   Genes: ERR1022440.contigs.RAST.CDS.808 or ERR1022440.contigs.RAST.CDS.2799 or ERR1022440.contigs.RAST.CDS.818

99. 6-methyl-heptanoyl-ACPmalonyl-[acyl-carrier-protein] C-acyltransferase (decarboxylating), EC 2.3.1.41
   6-methyl-heptanoyl-ACP + H+ + Malonyl-[acyl-carrier protein] → 8-methyl-3-oxo-nonanoyl-ACP + acyl carrier protein + CO2  (cytosol)
   Genes: ERR1022440.contigs.RAST.CDS.2801 and (ERR1022440.contigs.RAST.CDS.2131 or ERR1022440.contigs.RAST.CDS.2797)

100. 8-methyl-3-oxo-nonanoyl-ACPNADP+ oxidoreductase, EC 1.1.1.100
   8-methyl-3-oxo-nonanoyl-ACP + H+ + NADPH ⇌ 8-methyl-3-hydroxy-nonanoyl-ACP + NADP+  (cytosol)
   Genes: ERR1022440.contigs.RAST.CDS.808 or ERR1022440.contigs.RAST.CDS.2799 or ERR1022440.contigs.RAST.CDS.818

101. 3-oxoacyl-[acyl-carrier-protein] synthase (n-C8:0), EC 2.3.1.41
   H+ + Hexanoyl-ACP (n-C6:0ACP) + Malonyl-[acyl-carrier protein] → 3-Oxooctanoyl-[acyl-carrier protein] + acyl carrier protein + CO2  (cytosol)
   Genes: (ERR1022440.contigs.RAST.CDS.2131 or ERR1022440.contigs.RAST.CDS.2797) and ERR1022440.contigs.RAST.CDS.2801

102. 3-oxoacyl-[acyl-carrier-protein] reductase (n-C8:0), EC 1.1.1.100
   3-Oxooctanoyl-[acyl-carrier protein] + H+ + NADPH ⇌ (R)-3-Hydroxyoctanoyl-[acyl-carrier protein] + NADP+  (cytosol)
   Genes: ERR1022440.contigs.RAST.CDS.808 or ERR1022440.contigs.RAST.CDS.2799 or ERR1022440.contigs.RAST.CDS.818

103. 8-methyl-nonanoyl-ACPmalonyl-[acyl-carrier-protein] C-acyltransferase (decarboxylating), EC 2.3.1.41
   8-methyl-nonanoyl-ACP + H+ + Malonyl-[acyl-carrier protein] → 10-methyl-3-oxo-undecanoyl-ACP + acyl carrier protein + CO2  (cytosol)
   Genes: ERR1022440.contigs.RAST.CDS.2801 and (ERR1022440.contigs.RAST.CDS.2797 or ERR1022440.contigs.RAST.CDS.2131)

104. 10-methyl-3-oxo-undecanoyl-ACPNADP+ oxidoreductase, EC 1.1.1.100
   10-methyl-3-oxo-undecanoyl-ACP + H+ + NADPH ⇌ 10-methyl-3-hydroxy-undecanoyl-ACP + NADP+  (cytosol)
   Genes: ERR1022440.contigs.RAST.CDS.808 or ERR1022440.contigs.RAST.CDS.818 or ERR1022440.contigs.RAST.CDS.2799

105. beta-ketoacyl-ACP synthase, EC 2.3.1.41
   Acetyl-ACP + H+ + Malonyl-[acyl-carrier protein] → acyl carrier protein + Acetoacetyl-ACP + CO2  (cytosol)
   Genes: (ERR1022440.contigs.RAST.CDS.2797 or ERR1022440.contigs.RAST.CDS.2131) and ERR1022440.contigs.RAST.CDS.2801

106. 3-oxoacyl-[acyl-carrier-protein] reductase (n-C4:0), EC 1.1.1.100
   Acetoacetyl-ACP + H+ + NADPH ⇌ (3R)-3-Hydroxyacyl-[acyl-carrier protein] + NADP+  (cytosol)
   Genes: ERR1022440.contigs.RAST.CDS.818 or ERR1022440.contigs.RAST.CDS.2799 or ERR1022440.contigs.RAST.CDS.808

Subsystem: Fatty acid synthesis